One subsystem of Phycisphaera-mikurensis (paromita98/RECONSTRUCTION-OF-GENOME-SCALE-METABOLIC-MODEL), a genome-scale metabolic model of Phycisphaera mikurensis: 8 reactions.

1. dihydrophloroglucinol:NADP+ oxidoreductase, EC 1.3.1.57
   NADP + Dihydrophloroglucinol ⇌ H+ + NADPH + Phloroglucinol  (cytosol)
   MetaNetX MNXR109470

2. rxn07622, EC 3.7.1.-
   H2O + Dihydrophloroglucinol → H+ + 3-Hydroxy-5-oxohexanoate  (cytosol)
   MetaNetX MNXR111416

3. 3-hydroxy-5-oxohexanoyl-CoA:acetate CoA-transferase, EC 2.8.3.8
   H+ + Acetyl-CoA + 3-Hydroxy-5-oxohexanoate ⇌ Acetate + 3-Hydroxy-5-oxohexanoyl-CoA  (cytosol)
   KEGG R07832; MetaNetX MNXR111417

4. Butanoyl-CoA:acetate CoA-transferase, EC 2.8.3.8
   Acetate + Butyryl-CoA ⇌ Acetyl-CoA + Butyrate  (cytosol)
   KEGG R01179; MetaNetX MNXR106854

5. Acetoacetyl-CoA:acetate CoA-transferase, EC 2.8.3.8
   Acetate + Acetoacetyl-CoA ⇌ Acetyl-CoA + Acetoacetate  (cytosol)
   KEGG R01359; MetaNetX MNXR95193

6. rxn07624, EC 2.3.1.-
   CoA + 3-Hydroxy-5-oxohexanoyl-CoA ⇌ H+ + Acetyl-CoA + (S)-3-Hydroxybutyryl-CoA  (cytosol)
   KEGG R07833; MetaNetX MNXR111418

7. Acetyl-CoA:hexanoate-CoA transferase, EC 2.8.3.8
   Acetyl-CoA + Hexanoate ⇌ Acetate + Hexanoyl-CoA  (cytosol)

8. Acyl-CoA:acetate CoA-transferase, EC 2.8.3.8
   Acetate + Acyl-CoA → H+ + Acetyl-CoA + Alkanate  (cytosol)
   KEGG R00393; MetaNetX MNXR106511

Subsystem: gallate degradation III (anaerobic)